Phosphatidylethanolamine Biosynthesis PE(22:6(4Z,7Z,10Z,13Z,16Z,19Z)/20:1(11Z)) (PW152542)

Organism: Bos taurus
Category: Metabolic
Propagated by homology from PW016694

Reactions among these elements:
1. Ethanolamine + Adenosine triphosphate => O-Phosphoethanolamine + Adenosine diphosphate + Hydrogen Ion; catalyst: Choline/ethanolamine kinase
2. Cytidine triphosphate + O-Phosphoethanolamine => Pyrophosphate + CDP-ethanolamine; catalyst: Ethanolamine-phosphate cytidylyltransferase (PCYT2)
3. CDP-ethanolamine + DG(22:6(4Z,7Z,10Z,13Z,16Z,19Z)/20:1(11Z)/0:0) => Cytidine monophosphate + PE(22:6(4Z,7Z,10Z,13Z,16Z,19Z)/20:1(11Z)); catalyst: Choline/ethanolaminephosphotransferase
4. PC(22:6(4Z,7Z,10Z,13Z,16Z,19Z)/20:1(11Z)) + L-Serine => Choline + PS(22:6(4Z,7Z,10Z,13Z,16Z,19Z)/20:1(11Z)); catalyst: Phosphatidylserine synthase
5. PS(22:6(4Z,7Z,10Z,13Z,16Z,19Z)/20:1(11Z)) => PE(22:6(4Z,7Z,10Z,13Z,16Z,19Z)/20:1(11Z)) + Carbon dioxide; catalyst: Phosphatidylserine decarboxylase

Proteins:
Ethanolamine-phosphate cytidylyltransferase (PCYT2, Q5EA75)

Metabolites:
Adenosine diphosphate; Adenosine triphosphate; Carbon dioxide; CDP-ethanolamine; Choline; Cytidine monophosphate; Cytidine triphosphate; DG(22:6(4Z,7Z,10Z,13Z,16Z,19Z)/20:1(11Z)/0:0); Ethanolamine; Hydrogen Ion; L-Serine; O-Phosphoethanolamine; PC(22:6(4Z,7Z,10Z,13Z,16Z,19Z)/20:1(11Z)); PE(22:6(4Z,7Z,10Z,13Z,16Z,19Z)/20:1(11Z)); Phosphatidylcholine; PS(22:6(4Z,7Z,10Z,13Z,16Z,19Z)/20:1(11Z)); Pyrophosphate

Description:
Phosphatidylethanolamines (PE) are a class of phospholipids that incorporate a phosphoric acid headgroup into a diacylglycerol backbone. They are the second most abundant phospholipid in eukaryotic cell membranes, and contrary to phosphatidylcholine, it is concentrated with phosphatidylserine in the cell membrane's inner leaflet. In Homo sapiens, there exist two phosphatidylethanolamine biosynthesis pathways. In the visualization, all enzymes that are dark green in colour are membrane-localized. The first pathway synthesizes phosphatidylethanolamine from ethanolamine via the Kennedy pathway. First, the cytosol-localized enzyme choline/ethanolamine kinase catalyzes the conversion of choline into phosphocholine. Second, choline-phosphate cytidylyltransferase, localized to the endoplasmic reticulum membrane, catalyzes the conversion of phosphocholine to CDP-choline. Last, choline/ethanolaminephosphotransferase catalyzes phosphatidylcholine biosynthesis from CDP-choline. It requires either magnesium or manganese ions as cofactors. Phosphatidylethanolamine is also synthesized from phosphatidylserine at the mitochondrial inner membrane by phosphatidylserine decarboxylase. Phosphatidylserine, itself, is synthesized using a base-exchange reaction with phosphatidylcholine. This reaction is catalyzed by phosphatidylserine synthase which is located in the endoplasmic reticulum membrane.